SR_LR_Cellulose (itsamit/BovineGut): Citrate cycle (TCA cycle)
Organism: an organism or community that the file does not name
13 reactions and 7 genes.
The model file names no subsystems; reactions are grouped by the subsystem or pathway that their identifiers have in BiGG, VMH, KEGG or MetaCyc, so a group may be only a fragment of its pathway.

1. (S)-malate:NAD+ oxidoreductase (rxn00248_c0sr), EC 1.1.1.299, 1.1.1.37
   L-Malate + NAD <-> NADH + Oxaloacetate + H+  (c0sr)
   Genes: fig|6666666.1104745.peg.1392 or fig|6666666.1104745.peg.1392

2. acetyl CoA oxaloacetate C acetyltransferase thioester hydrolysing (rxn00256_c0sr), EC 2.3.3.1, 2.3.3.16, 2.3.3.3
   H2O + Acetyl-CoA + Oxaloacetate -> Citrate + CoA + H+  (c0sr)
   Genes: fig|6666666.1104745.peg.1400

3. Succinate:CoA ligase (ADP-forming) (rxn00285_c0sr), EC 6.2.1.5
   ATP + CoA + Succinate <-> Succinyl-CoA + ADP + Phosphate  (c0sr)
   Genes: (fig|6666666.1104745.peg.2142) and (fig|6666666.1104745.peg.2143)

4. Isocitrate:NADP+ oxidoreductase (decarboxylating) (rxn01387_c0lr), EC 1.1.1.42
   NADP + Isocitrate <-> NADPH + H+ + Oxalosuccinate  (c0lr)
   Genes: fig|6666666.1104740.peg.2104

5. oxalosuccinate carboxy lyase 2 oxoglutarate forming (rxn00199_c0lr), EC 1.1.1.42, 4.1.1.-
   Oxalosuccinate + H+ -> 2-Oxoglutarate + CO2  (c0lr)
   Genes: fig|6666666.1104740.peg.2104

6. isocitrate hydro lyase cis aconitate forming (rxn01388_c0lr), EC 4.2.1.3
   Isocitrate <-> cis-Aconitate + H2O  (c0lr)
   Genes: (fig|6666666.1104740.peg.2106) and unknown gene

7. citrate hydro lyase cis aconitate forming (rxn00974_c0lr), EC 4.2.1.3, 4.2.1.4
   Citrate <-> H2O + cis-Aconitate  (c0lr)
   Genes: (fig|6666666.1104740.peg.2106) and unknown gene

8. Pyruvate:carbon-dioxide ligase (ADP-forming) (rxn00250_c0lr), EC 6.4.1.1
   ATP + Pyruvate + H2CO3 -> ADP + Phosphate + Oxaloacetate + H+  (c0lr)

9. acetyl CoA oxaloacetate C acetyltransferase thioester hydrolysing (rxn00256_c0lr), EC 2.3.3.1, 2.3.3.16, 2.3.3.3
   H2O + Acetyl-CoA + Oxaloacetate -> CoA + H+ + Citrate  (c0lr)
   Genes: fig|6666666.1104740.peg.2105

10. (S)-malate:NAD+ oxidoreductase (rxn00248_c0lr), EC 1.1.1.299, 1.1.1.37
   NAD + L-Malate <-> NADH + Oxaloacetate + H+  (c0lr)

11. Succinate:CoA ligase (ADP-forming) (rxn00285_c0lr), EC 6.2.1.5
   ATP + CoA + Succinate <-> ADP + Phosphate + Succinyl-CoA  (c0lr)

12. Succinate:ubiquinone oxidoreductase (rxn06109_c0lr), EC 1.3.5.1
   Q + Succinate <-> QH2 + Fumarate  (c0lr)

13. (S)-malate hydro-lyase (fumarate-forming) (rxn00799_c0lr), EC 4.2.1.2
   L-Malate <-> H2O + Fumarate  (c0lr)